One subsystem of 547043.6.PATRIC.KEGGprot.bhi (csbl/cdifficile_diet_interactions), a genome-scale metabolic model of an organism or community that the file does not name: 3 reactions and 1 gene.
The model file names no subsystems; reactions are grouped by the subsystem or pathway that their identifiers have in BiGG, VMH, KEGG or MetaCyc, so a group may be only a fragment of its pathway.
The model names genes by KEGG entries, such as cdo:CDOO_09020. These are probably homologs, not this organism's own genes.

1. rxn07686, EC 1.3.3.6
   FAD + OPC4-CoA ⇌ trans-2-Enoyl-OPC4-CoA + FADH2  (cytosol)
   Genes: cdo:CDOO_09020

2. rxn07678, EC 1.3.3.6
   OPC8-CoA + FAD ⇌ trans-2-Enoyl-OPC8-CoA + FADH2  (cytosol)
   Genes: cdo:CDOO_09020

3. rxn07682, EC 1.3.3.6
   OPC6-CoA + FAD ⇌ trans-2-Enoyl-OPC6-CoA + FADH2  (cytosol)
   Genes: cdo:CDOO_09020

Subsystem: alpha-Linolenic acid metabolism